# Terpenoid backbone biosynthesis - Streptococcus pneumoniae AP200 (serotype 11A)
KEGG pathway snp00900
Organism: Streptococcus pneumoniae AP200 (serotype 11A) (Prokaryotes > Bacteria > Bacilli > Streptococcus)
The steps and any description are KEGG's general ones. This genome's genes are matched to them by orthology.
Class: Metabolism > Metabolism of terpenoids and polyketides

Terpenoids, also known as isoprenoids, are a large class of natural products consisting of isoprene (C5) units. There are two biosynthetic pathways, the mevalonate pathway and the non-mevalonate pathway or the MEP/DOXP pathway, for the terpenoid building blocks: isopentenyl diphosphate (IPP) and dimethylallyl diphosphate (DMAPP). The action of prenyltransferases then generates higher-order building blocks: geranyl diphosphate (GPP), farsenyl diphosphate (FPP), and geranylgeranyl diphosphate (GGPP), which are the precursors of monoterpenoids (C10), sesquiterpenoids (C15), and diterpenoids (C20), respectively. Condensation of these building blocks gives rise to the precursors of sterols (C30) and carotenoids (C40). The MEP/DOXP pathway is absent in higher animals and fungi, but in green plants the MEP/DOXP and mevalonate pathways co-exist in separate cellular compartments. The MEP/DOXP pathway, operating in the plastids, is responsible for the formation of essential oil monoterpenes and linalyl acetate, some sesquiterpenes, diterpenes, and carotenoids and phytol. The mevalonate pathway, operating in the cytosol, gives rise to triterpenes, sterols, and most sesquiterpenes.

C10-C20 isoprenoid biosynthesis, bacteria (module M00364, complete in this genome):
1. Dimethylallyl diphosphate + Isopentenyl diphosphate => Geranyl diphosphate. Dimethylallyl diphosphate + Isopentenyl diphosphate <=> Diphosphate + Geranyl diphosphate (R01658, EC 2.5.1.1). Catalysed by geranylgeranyl diphosphate synthase, type II: SPAP_1231.
2. Geranyl diphosphate + Isopentenyl diphosphate => trans,trans-Farnesyl diphosphate. Geranyl diphosphate + Isopentenyl diphosphate <=> Diphosphate + trans,trans-Farnesyl diphosphate (R02003, EC 2.5.1.10). Catalysed by geranylgeranyl diphosphate synthase, type II: SPAP_1231.
3. trans,trans-Farnesyl diphosphate + Isopentenyl diphosphate => Geranylgeranyl diphosphate. trans,trans-Farnesyl diphosphate + Isopentenyl diphosphate <=> Diphosphate + Geranylgeranyl diphosphate (R02061, EC 2.5.1.29). Catalysed by geranylgeranyl diphosphate synthase, type II: SPAP_1231.

C5 isoprenoid biosynthesis, mevalonate pathway (module M00095, partly present):
1. Acetyl-CoA <=> Acetoacetyl-CoA. Reaction R00238. No gene is listed for this step.
2. Acetoacetyl-CoA + Acetyl-CoA => (S)-3-Hydroxy-3-methylglutaryl-CoA. (S)-3-Hydroxy-3-methylglutaryl-CoA + CoA <=> Acetyl-CoA + H2O + Acetoacetyl-CoA (R01978, EC 2.3.3.10). Catalysed by hydroxymethylglutaryl-CoA synthase: SPAP_1732.
3. (S)-3-Hydroxy-3-methylglutaryl-CoA => (R)-Mevalonate. Reaction R02082. No gene is listed for this step.
4. (R)-Mevalonate => (R)-5-Phosphomevalonate. ATP + (R)-Mevalonate <=> ADP + (R)-5-Phosphomevalonate (R02245, EC 2.7.1.36). Catalysed by mevalonate kinase: SPAP_0408.
5. (R)-5-Phosphomevalonate => (R)-5-Diphosphomevalonate. ATP + (R)-5-Phosphomevalonate <=> ADP + (R)-5-Diphosphomevalonate (R03245, EC 2.7.4.2). Catalysed by phosphomevalonate kinase: SPAP_0410.
6. (R)-5-Diphosphomevalonate => Isopentenyl diphosphate. ATP + (R)-5-Diphosphomevalonate <=> ADP + Orthophosphate + Isopentenyl diphosphate + CO2 (R01121, EC 4.1.1.33). Catalysed by diphosphomevalonate decarboxylase: SPAP_0409.
7. Isopentenyl diphosphate <=> Dimethylallyl diphosphate (R01123, EC 5.3.3.2). Catalysed by isopentenyl-diphosphate Delta-isomerase: SPAP_0411.

Further reactions:
  (S)-3-Hydroxy-3-methylglutaryl-CoA <=> (R)-Mevalonate. (R)-Mevalonate + CoA + 2 NAD+ <=> (S)-3-Hydroxy-3-methylglutaryl-CoA + 2 NADH + 2 H+ (R02081, EC 1.1.1.88). Catalysed by hydroxymethylglutaryl-CoA reductase: SPAP_1731.
  trans,trans-Farnesyl diphosphate => di-trans,poly-cis-Undecaprenyl diphosphate. trans,trans-Farnesyl diphosphate + 8 Isopentenyl diphosphate <=> di-trans,poly-cis-Undecaprenyl diphosphate + 8 Diphosphate (R06447, EC 2.5.1.31). Catalysed by undecaprenyl diphosphate synthase: SPAP_0310.

Compounds on the reference map, across all species:
Pyruvate; Acetyl-CoA; D-Glyceraldehyde 3-phosphate; Isopentenyl diphosphate; Dimethylallyl diphosphate; Acetoacetyl-CoA; Geranyl diphosphate; Geranylgeranyl diphosphate; (S)-3-Hydroxy-3-methylglutaryl-CoA; (R)-Mevalonate; trans,trans-Farnesyl diphosphate; (R)-5-Phosphomevalonate; (2E,6E)-Farnesol; (R)-5-Diphosphomevalonate; all-trans-Hexaprenyl diphosphate; cis-1,4-Polyisoprene; 2-trans,6-trans-Farnesal; all-trans-Nonaprenyl diphosphate; all-trans-Octaprenyl diphosphate; all-trans-Heptaprenyl diphosphate; Protein C-terminal S-farnesyl-L-cysteine; di-trans,poly-cis-Undecaprenyl diphosphate; Protein C-terminal S-farnesyl-L-cysteine methyl ester; Phytyl diphosphate; ditrans,polycis-Polyprenyl diphosphate; Polyprenol; 2-C-Methyl-D-erythritol 4-phosphate; 4-(Cytidine 5'-diphospho)-2-C-methyl-D-erythritol; 2-Phospho-4-(cytidine 5'-diphospho)-2-C-methyl-D-erythritol; 1-Deoxy-D-xylulose 5-phosphate; 2-C-Methyl-D-erythritol 2,4-cyclodiphosphate; 1-Hydroxy-2-methyl-2-butenyl 4-diphosphate; Isoprene; 2-cis,6-trans-Farnesyl diphosphate; all-trans-Decaprenyl diphosphate; trans,octacis-Decaprenyl diphosphate; Farnesylcysteine; 2-cis,6-cis-Farnesyl diphosphate; tritrans,heptacis-Undecaprenyl diphosphate; trans,polycis-Polyprenyl diphosphate; S-Farnesyl protein; trans,trans-Farnesyl phosphate; Isopentenyl phosphate; (R)-Mevalonate 3-phosphate; (R)-Mevalonate 3,5-bisphosphate; trans-Anhydromevalonate 5-phosphate

Modules complete in this genome:
  C10-C20 isoprenoid biosynthesis, bacteria (M00364)

Related pathways:
  Glycolysis / Gluconeogenesis; Cysteine and methionine metabolism
